AGORA2 Staphylococcus aureus subsp aureus VRS8: Tyrosine metabolism
Organism: Staphylococcus aureus subsp aureus VRS8
3 reactions and 5 genes.

reaction | equation | compartment | EC | gene rule | PMID
PPND: prephenate dehydrogenase | Nicotinamide adenine dinucleotide + Prephenate => 3-(4-hydroxyphenyl)pyruvate + Carbon dioxide + Nicotinamide adenine dinucleotide - reduced | cytosol | 1.3.1.12 | 1116221.3.1221_15.peg | -
TYRTA: Tyrosine Transaminase | 2-Oxoglutarate + L-tyrosine <=> 3-(4-hydroxyphenyl)pyruvate + L-glutamate | cytosol | 2.6.1.1, 2.6.1.5, 2.6.1.57, 2.6.1.9 | 1116221.3.1781_21.peg or 1116221.3.658_17.peg or 1116221.3.66_21.peg | -
PPND2: PrephenateNADP+ oxidoreductase(decarboxylating) | Nicotinamide adenine dinucleotide phosphate + Prephenate => 3-(4-hydroxyphenyl)pyruvate + Carbon dioxide + Nicotinamide adenine dinucleotide phosphate - reduced | cytosol | 1.3.1.13 | MQO_RS11685 | -